beta-Lactam resistance - Francisella philomiragia subsp. philomiragia ATCC 25017
KEGG pathway fph01501
Organism: Francisella philomiragia subsp. philomiragia ATCC 25017 (Prokaryotes > Bacteria > other Gammaproteobacteria > Francisella)
Derived from the reference map by orthology, which does not show that the pathway is active here.
Class: Human Diseases > Drug resistance: antimicrobial

Interactions and regulation (reference wiring, genes placed by orthology):
- Fphi_0031 [penP]/Fphi_1585 [penP] inhibits beta-Lactam antibiotics.
- beta-Lactam antibiotics inhibits Fphi_0234 [ftsI] and the complex of Fphi_1007 [acrB] + Fphi_1008 [acrA] + Fphi_0901 [tolC]/Fphi_1407 [oprM].
- beta-Lactam antibiotics indirectly activates Fphi_0967 [ampG] and Fphi_1024 [oppA] group (Fphi_1024 [oppA], Fphi_1025 [oppB], Fphi_1026 [oppC], Fphi_1029 [oppF]).
- Fphi_1024 [oppA] group indirectly activates Fphi_1808 [nagZ].
- Fphi_0967 [ampG] indirectly activates Fphi_1808 [nagZ].

Genes:
- Fphi_0967: peptide-acetyl-coenzyme [K08218]
- Fphi_1808: glycosyl hydrolase family 3 [K01207; EC 3.2.1.52]
- Fphi_1024: 4-phytase [K15580]
- Fphi_1025: peptide/opine/nickel uptake transporter (PepT) family protein [K15581]
- Fphi_1026: peptide/opine/nickel uptake transporter (PepT) family protein [K15582]
- Fphi_1029: peptide/opine/nickel uptake transporter (PepT) family protein [K10823]
- Fphi_0031: Beta-lactamase [K17836; EC 3.5.2.6]
- Fphi_1585: Beta-lactamase [K17836; EC 3.5.2.6]
- Fphi_1008: membrane fusion protein [K03585]
- Fphi_1007: RND efflux transporter, AcrB/AcrD/AcrF family [K18138]
- Fphi_1407: outer membrane efflux protein [K18139]
- Fphi_0901: outer membrane efflux protein, TolC precursor [K12340]
- Fphi_0234: Peptidoglycan glycosyltransferase [K03587; EC 3.4.16.4]
